Pyrimidine metabolism in Borrelia turicatae (strain 91E135)
Subsystem of Path2Models BMID000000140998, a genome-scale metabolic model of Borrelia turicatae (strain 91E135). It holds 57 reactions and 39 genes.
The model assigns no subsystems; reactions are grouped by the KEGG pathway of their KEGG reaction, so a group may be only a fragment of its pathway. Arrows are two-way because the pipeline did not curate directions.

reaction | equation | compartment | EC | gene rule | PMID
ATP:UMP phosphotransferase | UDP + ADP <-> ATP + UMP(2-) | intracellular | 2.7.4.14, 2.7.4.22, 2.7.4.25, 2.7.4.4 | BT0571 or BT0128 or BT0819 or MetaCyc_GJ88_571_MONOMER or MetaCyc_GJ88_126_MONOMER or MetaCyc_GJ88_826_MONOMER | -
ATP:uridine 5'-phosphotransferase | H(+) + ADP + UMP(2-) <-> uridine + ATP | intracellular | 2.7.1.48 | BT0015 or MetaCyc_GJ88_15_MONOMER | -
UTP:uridine 5'-phosphotransferase | 2 H(+) + UDP + UMP(2-) <-> UTP (3-) + uridine | intracellular | 2.7.1.48 | BT0015 | -
GTP:uridine 5'-phosphotransferase | H(+) + uridine + GTP <-> H(+) + GDP(2-) + UMP(2-) | intracellular | 2.7.1.48 | BT0015 or MetaCyc_GJ88_15_MONOMER | -
GTP:cytidine 5'-phosphotransferase | H(+) + cytidine + GTP <-> H(+) + GDP(2-) + CMP | intracellular | 2.7.1.-, 2.7.1.48 | BT0015 | -
ITP:uridine 5'-phosphotransferase | 2 H(+) + UMP(2-) + IDP <-> uridine + ITP(3-) | intracellular | 2.7.1.48 | BT0015 | -
ITP:cytidine 5'-phosphotransferase | 2 H(+) + CMP + IDP <-> cytidine + ITP(3-) | intracellular | 2.7.1.48 | BT0015 | -
ATP:cytidine 5'-phosphotransferase | H(+) + CMP + ADP <-> ATP + cytidine | intracellular | 2.7.1.-, 2.7.1.48, 2.7.1.76 | BT0015 | -
UTP:cytidine 5'-phosphotransferase | 2 H(+) + UDP + CMP <-> UTP (3-) + cytidine | intracellular | 2.7.1.48 | BT0015 | -
dATP:cytidine 5'-phosphotransferase | H(+) + CMP + dADP <-> dATP + cytidine | intracellular | 2.7.1.48 | BT0015 | -
dGTP:cytidine 5'-phosphotransferase | 2 H(+) + CMP + dGDP <-> cytidine + dGTP(3-) | intracellular | 2.7.1.48 | BT0015 | -
dTTP:cytidine 5'-phosphotransferase | 2 H(+) + dTDP + CMP <-> cytidine + dTTP(3-) | intracellular | 2.7.1.48 | BT0015 | -
dCTP:cytidine 5'-phosphotransferase | 2 H(+) + CMP + dCDP <-> cytidine + dCTP(3-) | intracellular | 2.7.1.48 | BT0015 | -
dUTP:cytidine 5'-phosphotransferase | 2 H(+) + CMP + dUDP <-> cytidine + dUTP(3-) | intracellular | 2.7.1.48 | BT0015 | -
Cytidine aminohydrolase | H(+) + H2O + cytidine <-> NH4(+) + uridine | intracellular | 3.5.4.5 | BT0618 or MetaCyc_GJ88_618_MONOMER | -
UTP:ammonia ligase (ADP-forming) | 2 H(+) + CTP(3-) + ADP + phosphate <-> UTP (3-) + NH4(+) + ATP | intracellular | 6.3.4.2 | BT0575 | -
Deoxycytidine aminohydrolase | H(+) + H2O + 2'-deoxycytidine <-> NH4(+) + 2'-deoxyuridine | intracellular | 3.5.4.14, 3.5.4.5 | BT0618 | -
ATP:deoxyuridine 5'-phosphotransferase | H(+) + dUMP + ADP <-> ATP + 2'-deoxyuridine | intracellular | 2.7.1.21, 2.7.1.76 | BT0791 or MetaCyc_GJ88_797_MONOMER | -
deoxyuridine:orthophosphate 2-deoxy-D-ribosyltransferase | 2'-deoxyuridine + phosphate <-> uracil + 2-deoxy-alpha-D-ribose 1-phosphate(2-) | intracellular | 2.4.2.1, 2.4.2.2, 2.4.2.23, 2.4.2.4 | - | -
thymidine:phosphate deoxy-alpha-D-ribosyltransferase | thymidine + phosphate <-> thymine + 2-deoxy-alpha-D-ribose 1-phosphate(2-) | intracellular | 2.4.2.2, 2.4.2.4 | - | -
uracil hydro-lyase (adding D-ribose 5-phosphate;pseudouridine-5'-phosphate-forming) | H2O + pseudouridine 5'-phosphate(2-) <-> uracil + D-ribose 5-phosphate | intracellular | 3.2.-.-, 4.2.1.70 | MetaCyc_GJ88_12_MONOMER or MetaCyc_GJ88_18_MONOMER or MetaCyc_GJ88_127_MONOMER or MetaCyc_GJ88_810_MONOMER or MetaCyc_GJ88_822_MONOMER | -
UMP:diphosphate phospho-alpha-D-ribosyltransferase | uracil + 5-phosphoribosyl diphosphate <-> diphosphate(3-) + UMP(2-) | intracellular | 2.4.2.9 | - | -
UTP:RNA uridylyltransferase | diphosphate(3-) + A 3'-phosphopolynucleotide <-> UTP (3-) + A 3'-phosphopolynucleotide | intracellular | 2.7.7.48, 2.7.7.52, 2.7.7.6 | BT0388 or BT0389 or BT0502 | -
polyribonucleotide:phosphate uridylyltransferase | UDP + A 3'-phosphopolynucleotide <-> A 3'-phosphopolynucleotide + phosphate | intracellular | 2.7.7.8 | BT0805 | -
CTP:RNA cytidylyltransferase (DNA-directed) | A 3'-phosphopolynucleotide + CTP(3-) <-> diphosphate(3-) + A 3'-phosphopolynucleotide | intracellular | 2.7.7.48, 2.7.7.6 | BT0388 or BT0389 or BT0502 | -
polyribonucleotide:phosphate cytidylyltransferase | CDP + A 3'-phosphopolynucleotide <-> A 3'-phosphopolynucleotide + phosphate | intracellular | 2.7.7.8 | BT0805 | -
Deoxycytidine triphosphate:DNA deoxynucleotidyltransferase (DNA-directed) | diphosphate(3-) + DNA <-> dCTP(3-) + DNA | intracellular | 2.7.7.7 | BT0438 or BT0455 or BT0461 or BT0548 or BT0579 or BT0765 | -
dCTP:uridine 5'-phosphotransferase | 2 H(+) + dCDP + UMP(2-) <-> uridine + dCTP(3-) | intracellular | 2.7.1.48 | BT0015 | -
ATP:dCDP phosphotransferase | H(+) + ATP + dCDP <-> dCTP(3-) + ADP | intracellular | 2.7.4.6 | BT0463 or MetaCyc_GJ88_462_MONOMER | -
dATP:uridine 5'-phosphotransferase | H(+) + dADP + UMP(2-) <-> dATP + uridine | intracellular | 2.7.1.48 | BT0015 | -
dGTP:uridine 5'-phosphotransferase | 2 H(+) + dGDP + UMP(2-) <-> uridine + dGTP(3-) | intracellular | 2.7.1.48 | BT0015 | -
dTTP:uridine 5'-phosphotransferase | 2 H(+) + dTDP + UMP(2-) <-> uridine + dTTP(3-) | intracellular | 2.7.1.48 | BT0015 | -
deoxythymidine triphosphate:DNA deoxynucleotidyltransferase (DNA-directed) | diphosphate(3-) + DNA <-> dTTP(3-) + DNA | intracellular | 2.7.7.7 | BT0438 or BT0455 or BT0461 or BT0548 or BT0579 or BT0765 | -
ATP:dTDP phosphotransferase | H(+) + dTDP + ATP <-> dTTP(3-) + ADP | intracellular | 2.7.4.6 | BT0463 or MetaCyc_GJ88_462_MONOMER | -
dUTP:uridine 5'-phosphotransferase | 2 H(+) + dUDP + UMP(2-) <-> uridine + dUTP(3-) | intracellular | 2.7.1.48 | BT0015 | -
ATP:dUDP phosphotransferase | H(+) + ATP + dUDP <-> dUTP(3-) + ADP | intracellular | 2.7.4.6 | BT0463 or MetaCyc_GJ88_462_MONOMER | -
dUTP nucleotidohydrolase | H2O + dUTP(3-) <-> H(+) + diphosphate(3-) + dUMP | intracellular | 3.6.1.19, 3.6.1.23 | BT0247 | -
ATP:dUMP phosphotransferase | dUDP + ADP <-> dUMP + ATP | intracellular | 2.7.4.14, 2.7.4.22, 2.7.4.25, 2.7.4.4, 2.7.4.9, 2.7.4.- | BT0793 | -
5,10-Methylenetetrahydrofolate:dUMP C-methyltransferase | (6R)-5,10-methylenetetrahydrofolate + dUMP <-> dTMP + dihydrofolate(2-) | intracellular | 2.1.1.45 | MetaCyc_GJ88_819_MONOMER | -
ATP:dTMP phosphotransferase | dTDP + ADP <-> dTMP + ATP | intracellular | 2.7.4.12, 2.7.4.9 | BT0793 or MetaCyc_GJ88_799_MONOMER | -
ATP:thymidine 5'-phosphotransferase | H(+) + dTMP + ADP <-> ATP + thymidine | intracellular | 2.7.1.21 | BT0791 or MetaCyc_GJ88_797_MONOMER | -
Uridine triphosphate pyrophosphohydrolase | H(+) + diphosphate(3-) + UMP(2-) <-> UTP (3-) + H2O | intracellular | 3.1.3.31, 3.1.4.1, 3.6.1.19, 3.6.1.23, 3.6.1.8, 3.6.1.9 | BT0247 | -
ATP:UDP phosphotransferase | H(+) + UDP + ATP <-> UTP (3-) + ADP | intracellular | 2.7.4.6 | BT0463 | -
UTP:L-glutamine amido-ligase (ADP-forming) | 2 H(+) + CTP(3-) + ADP + L-glutamate + phosphate <-> UTP (3-) + H2O + ATP + L-glutamine zwitterion | intracellular | 6.3.4.2 | BT0575 or MetaCyc_GJ88_575_MONOMER | -
hydrogen-carbonate:L-glutamine amido-ligase (ADP-forming, carbamate-phosphorylating) | H2O + 2 ATP + L-glutamine zwitterion + bicarbonate <-> 2 H(+) + carbamoyl phosphate(2-) + 2 ADP + L-glutamate + phosphate | intracellular | 6.3.5.5 | MetaCyc_GJ88_851_MONOMER | -
UTP phosphohydrolase | H(+) + H(+) + UDP + phosphate <-> UTP (3-) + H2O | intracellular | 3.1.3.31, 3.1.3.8, 3.6.1.15, 3.6.1.28, 3.6.1.3, 3.6.1.39, 3.6.1.5, 3.6.1.6, 3.6.1.9, 3.6.3.44, 3.6.4.1, 3.6.4.12, 3.6.4.13, 3.6.4.2, 3.6.4.8, 3.6.4.9 | MetaCyc_GJ88_243_MONOMER | -
Uridine:phosphate alpha-D-ribosyltransferase | uridine + phosphate <-> uracil + alpha-D-ribose 1-phosphate(2-) | intracellular | 2.4.2.2, 2.4.2.3 | - | -
Cytosine aminohydrolase | H(+) + H2O + cytosine <-> NH4(+) + uracil | intracellular | 3.5.4.1 | - | -
UDP phosphohydrolase | UDP + H2O <-> H(+) + UMP(2-) + phosphate | intracellular | 3.1.3.31, 3.6.1.15, 3.6.1.22, 3.6.1.42, 3.6.1.5, 3.6.1.6, 3.6.1.9, 3.6.4.9 | - | -
NADPH:oxidized-thioredoxin oxidoreductase | H(+) + thioredoxin disulfide + NADPH <-> thioredoxin + NADP(+) | intracellular | 1.6.4.5, 1.8.1.9 | BT0515 or MetaCyc_GJ88_513_MONOMER | -
ATP:dCMP phosphotransferase | dCDP + ADP <-> dCMP(2-) + ATP | intracellular | 2.7.4.14, 2.7.4.25, 2.7.4.- | BT0128 or BT0819 or MetaCyc_GJ88_126_MONOMER or MetaCyc_GJ88_826_MONOMER | -
dCDP nucleotidohydrolase | H2O + dCDP <-> H(+) + dCMP(2-) + phosphate | intracellular | 3.6.1.12, 3.6.1.15, 3.6.1.19, 3.6.1.6, 3.6.1.9 | BT0128 or BT0819 | -
ATP:pseudouridine 5'-phosphotransferase | H(+) + pseudouridine 5'-phosphate(2-) + ADP <-> ATP + pseudouridine | intracellular | 2.7.1.83 | - | -
ATP:CDP phosphotransferase | H(+) + CDP + ATP <-> CTP(3-) + ADP | intracellular | 2.7.4.3, 2.7.4.6 | BT0463 or MetaCyc_GJ88_462_MONOMER | -
CTP phosphohydrolase | H2O + CTP(3-) <-> H(+) + CDP + phosphate | intracellular | 3.1.3.2, 3.1.3.8, 3.1.4.16, 3.1.4.37, 3.6.1.15, 3.6.1.28, 3.6.1.3, 3.6.1.5, 3.6.1.6, 3.6.1.9, 3.6.3.44, 3.6.4.1, 3.6.4.12, 3.6.4.13, 3.6.4.2, 3.6.4.8, 3.6.4.9 | MetaCyc_GJ88_243_MONOMER | -
ATP:CMP phosphotransferase | CDP + ADP <-> ATP + CMP | intracellular | 2.7.4.14, 2.7.4.25, 2.7.4.3 | BT0128 or BT0819 or MetaCyc_GJ88_126_MONOMER or MetaCyc_GJ88_826_MONOMER | -
CDP phosphohydrolase | H2O + CDP <-> H(+) + CMP + phosphate | intracellular | 3.1.3.2, 3.1.3.31, 3.1.4.16, 3.1.4.37, 3.6.1.15, 3.6.1.5, 3.6.1.6, 3.6.1.9, 3.6.4.9 | - | -

Genes: BT0571, BT0128, BT0819, MetaCyc_GJ88_571_MONOMER, MetaCyc_GJ88_126_MONOMER, MetaCyc_GJ88_826_MONOMER, BT0805, BT0388, BT0389, BT0502, BT0463, BT0575, MetaCyc_GJ88_575_MONOMER, BT0015, MetaCyc_GJ88_15_MONOMER, MetaCyc_GJ88_462_MONOMER, BT0618, MetaCyc_GJ88_618_MONOMER, BT0515, MetaCyc_GJ88_513_MONOMER, BT0438, BT0455, BT0461, BT0548, BT0579, BT0765, BT0793, BT0791, MetaCyc_GJ88_797_MONOMER, MetaCyc_GJ88_799_MONOMER, BT0247, MetaCyc_GJ88_12_MONOMER, MetaCyc_GJ88_18_MONOMER, MetaCyc_GJ88_127_MONOMER, MetaCyc_GJ88_810_MONOMER, MetaCyc_GJ88_822_MONOMER, MetaCyc_GJ88_819_MONOMER, MetaCyc_GJ88_243_MONOMER, MetaCyc_GJ88_851_MONOMER